AGORA2 Lactobacillus johnsonii FI9785: Vitamin B2 metabolism
Organism: Lactobacillus johnsonii FI9785
6 reactions and 11 genes.
Reactions are grouped by the subsystem they have in other AGORA2 strains.

1. Ferroxidase (FERO), EC 1.16.3.1
   4 Fe2+ + 4 proton + O2 → 4 Fe3+ + 2 Water  (cytoplasm)
   Genes: FI9785_RS06735

2. GTP diphosphokinase (GTPDPK), EC 2.7.6.5
   ATP + GTP → AMP + Guanosine 3-diphosphate 5-triphosphate + proton  (cytoplasm)
   Genes: FI9785_RS03885 or FI9785_RS02935 or WP_012846050.1 or FI9785_RS06290 or yjbM [WP_004897745.1] or WP_004895400.1

3. Acid Phosphatase (FMN) (ACP1_FMN_), EC 3.1.3.2
   FMN + Water → hydrogenphosphate + Riboflavin  (cytoplasm)
   Genes: WP_012846490.1

4. Riboflavin Kinase (RBFK), EC 2.7.1.26
   ATP + Riboflavin → ADP + FMN + proton  (cytoplasm)
   Genes: 633699.4.712_17_19.peg

5. FMN Adenylyltransferase (FMNAT), EC 2.7.7.2
   ATP + FMN + proton → Flavin adenine dinucleotide oxidized + Diphosphate  (cytoplasm)
   Genes: 633699.4.712_17_19.peg

6. FMN reductase (FMNRx), EC 1.5.1.29
   FMN + proton + Nicotinamide adenine dinucleotide - reduced → Reduced FMN + Nicotinamide adenine dinucleotide  (cytoplasm)
   Genes: WP_012846715.1 or WP_012846714.1

Genes: WP_012846490.1, FI9785_RS06735, 633699.4.712_17_19.peg, WP_012846715.1, WP_012846714.1, FI9785_RS03885, FI9785_RS02935, WP_012846050.1, FI9785_RS06290, yjbM, WP_004895400.1